Pathway: Dioxin degradation - Rhizobium sp. 11515TR
KEGG pathway rhr00621
Organism: Rhizobium sp. 11515TR (Prokaryotes > Bacteria > Alphaproteobacteria > Rhizobium)
Genes are placed on KEGG's reference pathway by orthology. The organism may not use every step.
Class: Metabolism > Xenobiotics biodegradation and metabolism

Reactions
2-Hydroxymuconate <=> gamma-Oxalocrotonate (R03966, EC 5.3.2.6). Catalysed by 4-oxalocrotonate tautomerase: CKA34_20140, CKA34_22235, CKA34_27430.

Other genes on the map
CKA34_25080: hydratase
